Chlorocyclohexane and chlorobenzene degradation in Campylobacter jejuni subsp. jejuni 00-2426
Subsystem of 1380767.3 (emmamglass/PATHGENN), a genome-scale metabolic model of Campylobacter jejuni subsp. jejuni 00-2426. It holds 5 reactions and 1 gene.
The model file names no subsystems; reactions are grouped by the subsystem or pathway that their identifiers have in BiGG, VMH, KEGG or MetaCyc, so a group may be only a fragment of its pathway.
Gene identifiers with a prefix, such as xba:C7S18_18470, appear to be sequence matches in KEGG and can belong to other species.

1. 4-carboxymethylenebut-2-en-4-olide lactonohydrolase (rxn38509_c), EC 3.1.1.45
   trans-4-Carboxymethylenebut-2-en-4-olide + H2O ⇌ Maleylacetate + H+  (cytosol)
   Genes: xba:C7S18_18470

2. 4-Carboxymethylenebut-2-en-4-olide lactonohydrolase (rxn38059_c), EC 3.1.1.45
   4-Carboxymethylenebut-2-en-4-olide + H2O ⇌ H+ + Maleylacetate  (cytosol)
   Genes: xba:C7S18_18470

3. 4-carboxymethylenebut-2-en-4-olide lactonohydrolase (rxn04650_c), EC 3.1.1.45
   2,5-Dichloro-carboxymethylenebut-2-en-4-olide + H2O → 2,5-Dichloro-4-oxohex-2-enedioate + H+  (cytosol)
   Genes: xba:C7S18_18470

4. 2,3,5-trichlorodienelactone lactonohydrolase (rxn15998_c), EC 3.1.1.45
   2,3,5-Trichlorodienelactone + H2O → 2,3,5-Trichloromaleylacetate + H+  (cytosol)
   Genes: xba:C7S18_18470

5. Protoanemonin lactonohydrolase (rxn03800_c), EC 3.1.1.45
   Protoanemonin + H2O ⇌ cis-Acetylacrylate + H+  (cytosol)
   Genes: xba:C7S18_18470